ROS detoxification in Yersinia enterocolitica subsp palearctica YE 150
Subsystem of AGORA2 Yersinia enterocolitica subsp palearctica YE 150, a genome-scale metabolic model of Yersinia enterocolitica subsp palearctica YE 150, version 2.01. It holds 3 reactions and 7 genes.

reaction | equation | compartment | EC | gene rule | PMID
SPODM: Superoxide Dismutase | 2 proton + 2 superoxide → Hydrogen peroxide + O2 | cytosol | 1.15.1.1 | YE150_RS06200 or YE150_RS16275 or YE150_RS09620 | -
THIORDXi: hydrogen peroxide reductase (thioredoxin) | Hydrogen peroxide + Reduced thioredoxin → 2 Water + Oxidized thioredoxin | cytosol | 1.11.1.7 | YE150_RS04730 or WP_005164403.1 | -
r0010: Hydrogen-Peroxide:Hydrogen-Peroxide Oxidoreductase Ec:1.11.1.6 | 2 Hydrogen peroxide → 2 Water + O2 | cytosol | 1.11.1.6 | (YE150_RS18910 or WP_020282999.1) or (YE150_RS18910 or WP_020282999.1) | -